AGORA2 Bifidobacterium animalis lactis DSM 10140: Vitamin B2 metabolism
Organism: Bifidobacterium animalis lactis DSM 10140
6 reactions and 6 genes.

1. Ferroxidase (FERO), EC 1.16.3.1
   4 Fe2+ + 4 proton + O2 → 4 Fe3+ + 2 Water  (cytosol)
   Genes: 555970.12.peg.57

2. GTP diphosphokinase (GTPDPK), EC 2.7.6.5
   ATP + GTP → AMP + Guanosine 3-diphosphate 5-triphosphate + proton  (cytosol)
   Genes: 555970.12.peg.1104 or 555970.12.peg.1135

3. 5-Nucleotidase (dTMP) (NTD5_a), EC 3.1.3.35, 3.1.3.5, 3.1.3.89
   Water + NMN → hydrogenphosphate + N-Ribosylnicotinamide  (cytosol)
   Genes: 555970.12.peg.482

4. Riboflavin Kinase (RBFK), EC 2.7.1.26
   ATP + Riboflavin → ADP + FMN + proton  (cytosol)
   Genes: 555970.3.423_19_17.peg

5. FMN Adenylyltransferase (FMNAT), EC 2.7.7.2
   ATP + FMN + proton → Flavin adenine dinucleotide oxidized + Diphosphate  (cytosol)
   Genes: 555970.3.423_19_17.peg

6. FMN reductase (FMNRx2), EC 1.5.1.29
   FMN + proton + Nicotinamide adenine dinucleotide phosphate - reduced → Reduced FMN + Nicotinamide adenine dinucleotide phosphate  (cytosol)
   Genes: 555970.12.peg.1579

Genes: 555970.12.peg.57, 555970.3.423_19_17.peg, 555970.12.peg.1579, 555970.12.peg.1104, 555970.12.peg.1135, 555970.12.peg.482